One subsystem of SRR9220450.asm1 (Gibbons-Lab/2021_microbiome_course_data), a genome-scale metabolic model of an organism or community that the file does not name: 7 reactions and 10 genes.
The model file names no subsystems; reactions are grouped by the subsystem or pathway that their identifiers have in BiGG, VMH, KEGG or MetaCyc, so a group may be only a fragment of its pathway.

reaction | equation | compartment | EC | gene rule | PMID
Acyl-CoA dehydrogenase (butanoyl-CoA) | Crotonoyl-CoA + H+ + NADH => Butanoyl-CoA + NAD+ | cytosol | 1.3.1.44, 1.3.1.9, 1.3.99.2 | k141_98_158 | -
Acyl-CoA dehydrogenase (hexanoyl-CoA) | H+ + Trans-Hex-2-enoyl-CoA + NADH <=> Hexanoyl-CoA (n-C6:0CoA) + NAD+ | cytosol | 1.3.1.44 | k141_75_32 or k141_98_158 | -
Acyl-CoA dehydrogenase (octanoyl-CoA) | NAD+ + Octanoyl-CoA (n-C8:0CoA) <=> H+ + NADH + Trans-Oct-2-enoyl-CoA | cytosol | 1.3.99.3 | k141_75_32 or k141_98_158 | -
Fatty acid  CoA ligase  tetradecanoate | ATP + CoA + Tetradecanoate (n-C14:0) => AMP + Diphosphate + Tetradecanoyl-CoA (n-C14:0CoA) | cytosol | - | k141_124_109 or k141_41_13 or k141_41_26 or k141_60_167 or k141_60_268 | -
Acyl-CoA dehydrogenase (tetradecanoyl-CoA) | NAD+ + Tetradecanoyl-CoA (n-C14:0CoA) <=> H+ + NADH + Trans-Tetradec-2-enoyl-CoA | cytosol | 1.3.99.3 | k141_75_32 or k141_98_158 | -
3 hydroxyacyl CoA dehydratase  3 hydroxybutanoyl CoA | (S)-3-Hydroxybutanoyl-CoA <=> (R)-3-Hydroxybutyryl-CoA | cytosol | - | k141_124_90 or k141_78_5 | -
R hydroxy acyl CoA thioesterase  C40 | (R)-3-Hydroxybutyryl-CoA + H2O => (R)-3-Hydroxybutanoate + CoA + H+ | cytosol | - | k141_18_94 | -

Subsystem: Fatty Acid Degradation